One subsystem of Path2Models BMID000000141391, a genome-scale metabolic model of Rhodobacter capsulatus (strain ATCC BAA-309 / NBRC 16581 / SB1003): 22 reactions and 31 genes.
The model assigns no subsystems; reactions are grouped by the KEGG pathway of their KEGG reaction, so a group may be only a fragment of its pathway. Arrows are two-way because the pipeline did not curate directions.

reaction | equation | compartment | EC | gene rule | PMID
5,10-methylenetetrahydrofolate,NADPH:dUMP C-methyltransferase | H(+) + (6R)-5,10-methylenetetrahydrofolate + dUMP + NADPH <=> dTMP + NADP(+) + (6S)-5,6,7,8-tetrahydrofolate | intracellular | 2.1.1.148 | thyX or MetaCyc_GJIY_3081_MONOMER | -
5,10-Methylenetetrahydrofolate:dUMP C-methyltransferase | (6R)-5,10-methylenetetrahydrofolate + dUMP <=> dTMP + dihydrofolate(2-) | intracellular | 2.1.1.45 | - | -
5,6,7,8-tetrahydrofolate:NADP+ oxidoreductase | H(+) + dihydrofolate(2-) + NADPH <=> NADP(+) + (6S)-5,6,7,8-tetrahydrofolate | intracellular | 1.5.1.3 | - | -
5-methyltetrahydrofolate:NADP+ oxidoreductase | H(+) + (6R)-5,10-methylenetetrahydrofolate + NADPH <=> 5-methyltetrahydrofolate(2-) + NADP(+) | intracellular | 1.5.1.20, 1.7.99.5 | metF or RCAP_RS08010 | -
5-Methyltetrahydrofolate:L-homocysteine S-methyltransferase | L-methionine zwitterion + (6S)-5,6,7,8-tetrahydrofolate <=> homocysteine zwitterion + 5-methyltetrahydrofolate(2-) | intracellular | 2.1.1.13, 2.1.1.14 | RCAP_RS08005 or bmt or metH or RCAP_RS16565 or MetaCyc_GJIY_1638_MONOMER or MetaCyc_GJIY_2201_MONOMER or MetaCyc_GJIY_3396_MONOMER or MetaCyc_GJIY_3397_MONOMER | -
5-methyltetrahydrofolate:NAD+ oxidoreductase | H(+) + NADH(2-) + (6R)-5,10-methylenetetrahydrofolate <=> 5-methyltetrahydrofolate(2-) + NAD(+) | intracellular | 1.5.1.20 | metF or RCAP_RS08010 or MetaCyc_GJIY_1639_MONOMER or MetaCyc_GJIY_501_MONOMER | -
5-methyltetrahydrofolate:ferredoxin oxidoreductase | 2 H(+) + 2 reduced ferredoxin + (6R)-5,10-methylenetetrahydrofolate <=> 2 oxidized ferredoxin + 5-methyltetrahydrofolate(2-) | intracellular | 1.5.7.1 | metF or RCAP_RS08010 or MetaCyc_GJIY_1639_MONOMER | -
Trimethylsulfonium:tetrahydrofolate N-methyltransferase | H(+) + 5-methyltetrahydrofolate(2-) + dimethyl sulfide <=> trimethylsulfonium + (6S)-5,6,7,8-tetrahydrofolate | intracellular | 2.1.1.19 | - | -
10-Formyltetrahydrofolate:5'-phosphoribosylglycinamide formyltransferase | H(+) + N(2)-formyl-N(1)-(5-phospho-D-ribosyl)glycinamide(2-) + (6S)-5,6,7,8-tetrahydrofolate <=> 10-formyltetrahydrofolate(2-) + N(1)-(5-phospho-D-ribosyl)glycinamide(1-) | intracellular | 2.1.2.2 | purN or purH or RCAP_RS15760 or MetaCyc_GJIY_1513_MONOMER | -
10-Formyltetrahydrofolate:5'-phosphoribosyl-5-amino-4-imidazolecarboxamide formyltransferase | 10-formyltetrahydrofolate(2-) + 5-amino-1-(5-phospho-D-ribosyl)imidazole-4-carboxamide(2-) <=> 5-formamido-1-(5-phospho-D-ribosyl)imidazole-4-carboxamide(2-) + (6S)-5,6,7,8-tetrahydrofolate | intracellular | 2.1.2.3 | purH or purN or RCAP_RS15760 or MetaCyc_GJIY_280_MONOMER | -
5,10-Methylenetetrahydrofolate:glycine hydroxymethyltransferase | (6R)-5,10-methylenetetrahydrofolate + H2O + glycine <=> L-serine + (6S)-5,6,7,8-tetrahydrofolate | intracellular | 2.1.2.1 | glyA or gcvT or MetaCyc_GJIY_449_MONOMER | -
S-aminomethyldihydrolipoylprotein:(6S)-tetrahydrofolate aminomethyltransferase (ammonia-forming) | NH4(+) + dihydrolipoylprotein + (6R)-5,10-methylenetetrahydrofolate <=> (6S)-5,6,7,8-tetrahydrofolate + S(8)-aminomethyldihydrolipoylprotein | intracellular | 2.1.2.10 | gcvT or glyA | -
10-Formyltetrahydrofolate amidohydrolase | H2O + 10-formyltetrahydrofolate(2-) <=> H(+) + formate + (6S)-5,6,7,8-tetrahydrofolate | intracellular | 3.5.1.10 | purU or MetaCyc_GJIY_2434_MONOMER | -
Formate:tetrahydrofolate ligase (ADP-forming) | ATP + formate + (6S)-5,6,7,8-tetrahydrofolate <=> 10-formyltetrahydrofolate(2-) + ADP + phosphate | intracellular | 3.5.4.9, 6.3.4.3 | RCAP_RS15760 or purH or purN or MetaCyc_GJIY_3234_MONOMER | -
5,10-Methenyltetrahydrofolate 5-hydrolase (decyclizing) | H2O + (6R)-5,10-methenyltetrahydrofolate <=> H(+) + 10-formyltetrahydrofolate(2-) | intracellular | 3.5.4.9, 6.3.4.3 | RCAP_RS10575 or folD or MetaCyc_GJIY_3232_MONOMER | -
10-Formyltetrahydrofolate:L-methionyl-tRNA N-formyltransferase | (6S)-5,6,7,8-tetrahydrofolate + N-formylmethionyl-tRNA(fMet) <=> 10-formyltetrahydrofolate(2-) + Met-tRNA(Met) | intracellular | 2.1.2.9 | fmt | -
R04326 | H2O + N(1)-(5-phospho-D-ribosyl)glycinamide(1-) + (6R)-5,10-methenyltetrahydrofolate <=> 2 H(+) + N(2)-formyl-N(1)-(5-phospho-D-ribosyl)glycinamide(2-) + (6S)-5,6,7,8-tetrahydrofolate | intracellular | 2.1.2.2 | purN | -
5,10-Methylenetetrahydrofolate:D-alanine 2-hydroxymethyltransferase | D-alanine zwitterion + (6R)-5,10-methylenetetrahydrofolate + H2O <=> 2-methylserine zwitterion + (6S)-5,6,7,8-tetrahydrofolate | intracellular | 2.1.2.7 | glyA or gcvT | -
5,10-methylenetetrahydrofolate:NAD+ oxidoreductase | (6R)-5,10-methylenetetrahydrofolate + NAD(+) <=> NADH(2-) + (6R)-5,10-methenyltetrahydrofolate | intracellular | 1.5.1.15, 1.5.1.5 | RCAP_RS10575 or folD or MetaCyc_GJIY_3232_MONOMER | -
5,10-methylenetetrahydrofolate:NADP+ oxidoreductase | (6R)-5,10-methylenetetrahydrofolate + NADP(+) <=> (6R)-5,10-methenyltetrahydrofolate + NADPH | intracellular | 1.5.1.5 | RCAP_RS10575 or folD or MetaCyc_GJIY_2163_MONOMER or MetaCyc_GJIY_3232_MONOMER | -
5-Formyltetrahydrofolate cyclo-ligase (ADP-forming) | H(+) + ATP + 5-Formyltetrahydrofolate <=> H(+) + (6R)-5,10-methenyltetrahydrofolate + ADP + phosphate | intracellular | 6.3.3.2 | RCAP_RS04395 | -
S-Aminomethyldihydrolipoylprotein:(6S)-tetrahydrofolate aminomethyltransferase (ammonia-forming) | H2O + (6R)-5,10-methenyltetrahydrofolate <=> H(+) + 5-Formyltetrahydrofolate | intracellular | 2.1.2.10 | gcvT | -

Subsystem: One carbon pool by folate